# Cardiolipin Biosynthesis CL(8:0/i-12:0/i-19:0/20:0) (SMP0375071)

Organism: Homo sapiens
Category: Metabolite Pathway / Metabolic

## Description
Cardiolipin (CL) is an important component of the inner mitochondrial membrane where it constitutes about 20% of the total lipid composition. It is essential for the optimal function of numerous enzymes that are involved in mitochondrial energy metabolism (Wikipedia). Cardiolipin biosynthesis occurs mainly in the mitochondria, but there also exists an alternative synthesis route for CDP-diacylglycerol that takes place in the endoplasmic reticulum. This second route may supplement this pathway. All membrane-localized enzymes are coloured dark green in the image. First, dihydroxyacetone phosphate (or glycerone phosphate) from glycolysis is used by the cytosolic enzyme glycerol-3-phosphate dehydrogenase [NAD(+)] to synthesize sn-glycerol 3-phosphate. Second, the mitochondrial outer membrane enzyme glycerol-3-phosphate acyltransferase esterifies an acyl-group to the sn-1 position of sn-glycerol 3-phosphate to form 1-acyl-sn-glycerol 3-phosphate (lysophosphatidic acid or LPA). Third, the enzyme 1-acyl-sn-glycerol-3-phosphate acyltransferase converts LPA into phosphatidic acid (PA or 1,2-diacyl-sn-glycerol 3-phosphate) by esterifying an acyl-group to the sn-2 position of the glycerol backbone. PA is then transferred to the inner mitochondrial membrane to continue cardiolipin synthesis. Fourth, magnesium-dependent phosphatidate cytidylyltransferase catalyzes the conversion of PA into CDP-diacylglycerol. Fifth, CDP-diacylglycerol--glycerol-3-phosphate 3-phosphatidyltransferase synthesizes phosphatidylglycerophosphate (PGP). Sixth, phosphatidylglycerophosphatase and protein-tyrosine phosphatase dephosphorylates PGP to form phosphatidylglycerol (PG). Last, cardiolipin synthase catalyzes the synthesis of cardiolipin by transferring a phosphatidyl group from a second CDP-diacylglycerol to PG. It requires a divalent metal cation cofactor.

## Reactions among these elements
1. Dihydroxyacetone phosphate + NADH => Glycerol 3-phosphate + NAD; catalyst: Glycerol-3-phosphate dehydrogenase [NAD(+)], cytoplasmic (GPD1)
2. Octanoyl-CoA + Glycerol 3-phosphate => Coenzyme A + LysoPA(8:0/0:0); catalyst: Glycerol-3-phosphate acyltransferase (GPAM)
3. LysoPA(8:0/0:0) + Isododecanoyl-CoA => Coenzyme A + PA(8:0/i-12:0); catalyst: 1-Acyl-sn-glycerol-3-phosphate acyltransferase epsilon

## Proteins
Glycerol-3-phosphate dehydrogenase [NAD(+)], cytoplasmic (GPD1, P21695); 1-Acyl-sn-glycerol-3-phosphate acyltransferase epsilon (AGPAT5, Q9NUQ2); Phosphatidate cytidylyltransferase 2 (CDS2, O95674); CDP-diacylglycerol--glycerol-3-phosphate 3-phosphatidyltransferase, mitochondrial (PGS1, Q32NB8); Phosphatidylglycerophosphatase and protein-tyrosine phosphatase 1 (PTPMT1, Q8WUK0); Cardiolipin synthase (CRLS1, Q9UJA2); Glycerol-3-phosphate acyltransferase

## Genes in the diagram
GPAM

## Metabolites
Coenzyme A; Cytidine monophosphate; Cytidine triphosphate; Dihydroxyacetone phosphate; Glycerol 3-phosphate; Hydrogen Ion; Isododecanoyl-CoA; LysoPA(8:0/0:0); NAD; NADH; Octanoyl-CoA; PA(8:0/i-12:0); PG(16:0/16:0); Phosphate; Pyrophosphate; Water

## References
PMID 16678169, PMID 21173190, PMID 22409430, PMID 18238778, PMID 16460752, PMID 24549054, PMID 7772607, PMID 14702039, PMID 17974005